One subsystem of SRR9274607.asm1 (Gibbons-Lab/2021_microbiome_course_data), a genome-scale metabolic model of an organism or community that the file does not name: 3 reactions and 4 genes.
The model file names no subsystems; reactions are grouped by the subsystem or pathway that their identifiers have in BiGG, VMH, KEGG or MetaCyc, so a group may be only a fragment of its pathway.

- FMN C17H19N4O9P + H2O → Phosphate + Riboflavin C17H20N4O6 in the cytosol. Acid phosphatase (FMN) (EC 3.1.3.102, 3.1.3.2), encoded by k141_1245_12 or k141_128_80. Rhea 35587, 35588; KEGG R00548; MetaNetX MNXR95393.
- GTP + 3 H2O → 2 5 Diamino 6 hydroxy 4 5 phosphoribosylamino pyrimidine + Formate + 2 H+ + Diphosphate in the cytosol. GTP cyclohydrolase II, encoded by k141_907_81. MetaNetX MNXR100454.
- 2 5 Diamino 6 hydroxy 4 5 phosphoribosylamino pyrimidine + H2O + H+ → 5-Amino-6-(5'-phosphoribosylamino)uracil + Ammonium in the cytosol. Diaminohydroxyphosphoribosylaminopyrimidine deaminase, encoded by k141_1988_43. MetaNetX MNXR97430.

Subsystem: Riboflavin metabolism